AGORA2 Mitsuokella jalaludinii DSM 13811: Sulfur metabolism
Organism: Mitsuokella jalaludinii DSM 13811
4 reactions and 7 genes.
Reactions are grouped by the subsystem they have in other AGORA2 strains.

- ATP + GTP + H2O + sulfate => 5-adenylyl sulfate(2-) + GDP + phosphate + Diphosphate in the cytoplasm. Sulfate adenyltransferase (EC 2.7.7.4), encoded by g.241944.CDS.1181 and g.241944.CDS.1035. MetaNetX MNXR69878.
- AMP + FAD + 2 H+ + Sulfite <=> 5-adenylyl sulfate(2-) + FADH2 in the cytoplasm. AMP,sulfite:(FAD) oxidoreductase (EC 1.8.99.2), encoded by g.241944.CDS.1827 and g.241944.CDS.1877. MetaNetX MNXR85785.
- H+ + NADPH + Oxidized thioredoxin <=> NADP+ + Reduced thioredoxin in the cytoplasm. Thioredoxin reductase (EC 1.8.1.9), encoded by g.241944.CDS.2104 or g.241944.CDS.10. MetaNetX MNXR84310.
- 2 Reduced glutathione + thiosulfate(2-) <=> Oxidized glutathione + Hydrogen sulfide + Sulfite in the cytoplasm. Thiosulfate thiol sulfurtransferase, encoded by g.241944.CDS.1408. MetaNetX MNXR84885.

Genes: g.241944.CDS.1827, g.241944.CDS.1877, g.241944.CDS.1181, g.241944.CDS.1035, g.241944.CDS.2104, g.241944.CDS.10, g.241944.CDS.1408